AGORA2 Staphylococcus aureus ST228 16035: Pyrimidine catabolism
Organism: Staphylococcus aureus ST228 16035
10 reactions and 4 genes.

- dCMP + Water + proton ⇌ dUMP + Ammonium in the cytosol. DCMP Deaminase (EC 3.5.4.12), encoded by Staphylococcus_aureus_ST228_16035__.RAST.CDS.1462.
- dUMP + Water → Deoxyuridine + hydrogenphosphate in the cytosol. 5-Nucleotidase (dUMP) (EC 3.1.3.5, 3.1.3.89), encoded by Staphylococcus_aureus_ST228_16035__.RAST.CDS.23.
- Water + UMP → hydrogenphosphate + Uridine in the cytosol. 5-Nucleotidase (UMP) (EC 3.1.3.5), encoded by Staphylococcus_aureus_ST228_16035__.RAST.CDS.23.
- hydrogenphosphate + Uridine ⇌ alpha-D-Ribose 1-phosphate + uracil in the cytosol. Pyrimidine-Nucleoside Phosphorylase (Uracil) (EC 2.4.2.2, 2.4.2.3), encoded by Staphylococcus_aureus_ST228_16035__.RAST.CDS.1978.
- cytosine + alpha-D-Ribose 1-phosphate ⇌ Cytidine + hydrogenphosphate in the cytosol. pyrimidine nucleoside phosphorylase cytosine (EC 2.4.2.2), encoded by Staphylococcus_aureus_ST228_16035__.RAST.CDS.1978.
- Cytidine + Water + proton → Ammonium + Uridine in the cytosol. Cytidine Deaminase (EC 3.5.4.5), encoded by Staphylococcus_aureus_ST228_16035__.RAST.CDS.1442.
- dCMP + Water → Deoxycytidine + hydrogenphosphate in the cytosol. 5-Nucleotidase (dCMP) (EC 3.1.3.5, 3.1.3.89), encoded by Staphylococcus_aureus_ST228_16035__.RAST.CDS.23.
- Deoxycytidine + Water + proton → Deoxyuridine + Ammonium in the cytosol. Deoxycytidine Deaminase (EC 3.5.4.5), encoded by Staphylococcus_aureus_ST228_16035__.RAST.CDS.1442.
- CMP + Water → Cytidine + hydrogenphosphate in the cytosol. 5-Nucleotidase (CMP) (EC 3.1.3.5, 3.1.3.91), encoded by Staphylococcus_aureus_ST228_16035__.RAST.CDS.23.
- dTMP + Water → hydrogenphosphate + Thymidine in the cytosol. 5-Nucleotidase (dTMP) (EC 3.1.3.35, 3.1.3.5, 3.1.3.89), encoded by Staphylococcus_aureus_ST228_16035__.RAST.CDS.23.